Organism: Escherichia coli O6:H1 (strain CFT073 / ATCC 700928 / UPEC)
Category: Metabolite Pathway / Metabolic
Propagated by homology from SMP0641404

## Summary
Phospholipids are membrane components in E. coli. The major phospholipids of E. coli are phosphatidylethanolamine, phosphatidylglycerol, and cardiolipin. All phospholipids contain sn-glycerol-3-phosphate esterified with fatty acids at the sn-1 and sn-2 positions. The reaction starts from a glycerone phosphate (dihydroxyacetone phosphate) produced in glycolysis. The glycerone phosphate is transformed into an sn-glycerol 3-phosphate (glycerol 3 phosphate) by NADPH-driven glycerol-3-phosphate dehydrogenase. sn-Glycerol 3-phosphate is transformed to a 1-acyl-sn-glycerol 3-phosphate (lysophosphatidic acid). This can be achieved by an sn-glycerol-3-phosphate acyltransferase that interacts either with a long-chain acyl-CoA or with an acyl-[acp]. The 1-acyl-sn-glycerol 3-phosphate is transformed into a 1,2-diacyl-sn-glycerol 3-phosphate (phosphatidic acid) through a 1-acylglycerol-3-phosphate O-acyltransferase. This compound is then converted into a CPD-diacylglycerol through a CTP phosphatidate cytididyltransferase. CPD-diacylglycerol can be transformed either into an L-1-phosphatidylserine or an L-1-phosphatidylglycerol-phosphate through a phosphatidylserine synthase or a phosphatidylglycerophosphate synthase, respectively. The L-1-phosphatidylserine transforms into L-1-phosphatidylethanolamine through a phosphatidylserine decarboxylase. On the other hand, L-1-phosphatidylglycerol-phosphate gets transformed into an L-1-phosphatidyl-glycerol through a phosphatidylglycerophosphatase. These 2 products combine to produce a cardiolipin and an ethanolamine. The L-1 phosphatidyl-glycerol can also interact with cardiolipin synthase resulting in a glycerol and a cardiolipin.

## References
PMID 8041620, PMID 9278503, PMID 16738553, PMID 10074094, PMID 6251087, PMID 6997313, PMID 1557036, PMID 2995358, PMID 2002065, PMID 9205837, PMID 3042771, PMID 7610040, PMID 2846511, PMID 8940025, PMID 9097039, PMID 2846510, PMID 8905232

Pathway: Cardiolipin Biosynthesis CL(15:0/12:0(3-OH)/15:0/12:0(3-OH)) (SMP0672096)